De Novo Triacylglycerol Biosynthesis TG(18:3(9Z,12Z,15Z)/22:1(13Z)/22:2(13Z,16Z)) (SMP0075976, PW076992)

Organism: Bos taurus
Category: Metabolite Pathway / Metabolic

Reactions
1. NADH + Dihydroxyacetone phosphate + Hydrogen Ion => NAD + Glycerol 3-phosphate; catalyst: Glycerol-3-phosphate dehydrogenase [NAD(+)], cytoplasmic (GPD1)
2. alpha-Linolenoyl-CoA + Glycerol 3-phosphate => Coenzyme A + LPA(18:3(9Z,12Z,15Z)/0:0); catalyst: Dihydroxyacetone phosphate acyltransferase (GNPAT)
3. Transport: LPA(18:3(9Z,12Z,15Z)/0:0) [Mitochondrial Outer Membrane] => LPA(18:3(9Z,12Z,15Z)/0:0) [Endoplasmic Reticulum Membrane]
4. LPA(18:3(9Z,12Z,15Z)/0:0) + Erucoyl-CoA => Coenzyme A + PA(18:3(9Z,12Z,15Z)/22:1(13Z)); catalyst: 1-acyl-sn-glycerol-3-phosphate acyltransferase alpha (AGPAT1)
5. Water + PA(18:3(9Z,12Z,15Z)/22:1(13Z)) => DG(18:3(9Z,12Z,15Z)/22:1(13Z)/0:0) + Phosphate; catalyst: Lipin 1 (LPIN1)
6. DG(18:3(9Z,12Z,15Z)/22:1(13Z)/0:0) + Docosadienoyl-CoA => Coenzyme A + TG(18:3(9Z,12Z,15Z)/22:1(13Z)/22:2(13Z,16Z)); catalyst: Diacylglycerol O-acyltransferase 1 (DGAT1)

Linked pathways
Glycolysis via Dihydroxyacetone phosphate

Proteins
Glycerol-3-phosphate dehydrogenase [NAD(+)], cytoplasmic (GPD1, Q5EA88); Dihydroxyacetone phosphate acyltransferase (GNPAT, A4IF87); Lipin 1 (LPIN1, E1BPE8); Diacylglycerol O-acyltransferase 1 (DGAT1, Q8MK44); 1-acyl-sn-glycerol-3-phosphate acyltransferase alpha (AGPAT1, Q95JH2)

Metabolites
Coenzyme A; DG(18:3(9Z,12Z,15Z)/22:1(13Z)/0:0); Dihydroxyacetone phosphate; Docosadienoyl-CoA; Erucoyl-CoA; Glycerol 3-phosphate; Hydrogen Ion; LPA(18:3(9Z,12Z,15Z)/0:0); NAD; NADH; PA(18:3(9Z,12Z,15Z)/22:1(13Z)); Phosphate; TG(18:3(9Z,12Z,15Z)/22:1(13Z)/22:2(13Z,16Z)); Water; alpha-Linolenoyl-CoA

Summary
A triglyceride (TG, triacylglycerol, TAG, or triacylglyceride) is an ester derived from glycerol and three fatty acids. Triglycerides are the main constituents of body fat in humans and other animals, as well as vegetable fat. They are also present in the blood to enable the bidirectional transference of adipose fat and blood glucose from the liver, and are a major component of human skin oils (Wikipedia). De novo biosynthesis of triglycerides is also known as the phosphatidic acid pathway, and it is mainly associated with the liver and adipose tissue. All membrane-localized enzymes are coloured dark green in the image. First, dihydroxyacetone phosphate (or glycerone phosphate) from glycolysis is used by the cytosolic enzyme glycerol-3-phosphate dehydrogenase [NAD(+)] to synthesize sn-glycerol 3-phosphate. Second, the mitochondrial outer membrane enzyme glycerol-3-phosphate acyltransferase esterifies an acyl-group to the sn-1 position of sn-glycerol 3-phosphate to form 1-acyl-sn-glycerol 3-phosphate (lysophosphatidic acid or LPA). The next three steps are localized to the endoplasmic reticulum membrane. The enzyme 1-acyl-sn-glycerol-3-phosphate acyltransferase converts LPA into phosphatidic acid (1,2-diacyl-sn-glycerol 3-phosphate) by esterifying an acyl-group to the sn-2 position of the glycerol backbone. Next, magnesium-dependent phosphatidate phosphatase catalyzes the conversion of phosphatidic acid into diacylglycerol. Last, the enzyme diacylglycerol O-acyltransferase synthesizes triacylglycerol from diacylglycerol and a fatty acyl-CoA.

References
PMID 8944226, PMID 16305752, PMID 11860120, PMID 19393038, PMID 11827942, PMID 12077321